Transport, extracellular in an organism or community that the file does not name
Subsystem of curated_model_2017_09_19_13:24:49 (gulermalaria/iPfal17_curation), a genome-scale metabolic model of an organism or community that the file does not name. It holds 82 reactions and 16 genes.
The model file names no subsystems; reactions are grouped by the subsystem or pathway that their identifiers have in BiGG, VMH, KEGG or MetaCyc, so a group may be only a fragment of its pathway.

- 4_Aminobutanoate [extracellular] + H [extracellular] <-> 4_Aminobutanoate [cytoplasm] + H [cytoplasm]. 4 aminobutyrate reversible transport in via proton symport, no gene assigned.
- Acetaldehyde [extracellular] <-> Acetaldehyde [cytoplasm]. Acetaldehyde reversible transport, no gene assigned.
- Acetate [extracellular] + H [extracellular] <-> Acetate [cytoplasm] + H [cytoplasm]. Acetate reversible transport via proton symport, no gene assigned.
- Choline [extracellular] <-> Choline [cytoplasm]. Choline uniport, encoded by PFL0620c.
- Citrate [extracellular] + H [extracellular] <-> Citrate [cytoplasm] + H [cytoplasm]. Citrate reversible transport via symport, no gene assigned.
- CO2 [extracellular] <-> CO2 [cytoplasm]. CO2 transporter via diffusion, no gene assigned.
- H [extracellular] + D_Lactate [extracellular] <-> H [cytoplasm] + D_Lactate [cytoplasm]. D LACt2, no gene assigned.
- Fe2 [extracellular] -> Fe2 [cytoplasm]. Iron  II  transport, encoded by PFF0450c.
- Formate [extracellular] <-> Formate [cytoplasm]. Formate transport via diffusion, no gene assigned.
- D Glucosamine 6 phosphate [extracellular] <-> D Glucosamine 6 phosphate [cytoplasm]. D glucosamine 6 phosphate reversible uniport, no gene assigned.
- D_Glucosamine [extracellular] <-> D_Glucosamine [cytoplasm]. Glucosamine transport (uniport), no gene assigned.
- lycocholate [extracellular] + Bicarbonate [cytoplasm] <-> lycocholate [cytoplasm] + Bicarbonate [extracellular]. Glycocholate transport via bicarbonate countertransport, no gene assigned.
- Glycerol [cytoplasm] <-> Glycerol [extracellular]. Glycerol transport via channel, encoded by PF11_0338.
- Hydrogen_peroxide [extracellular] <-> Hydrogen_peroxide [cytoplasm]. Hydrogen peroxide transport via diffusion, no gene assigned.
- H2O [extracellular] <-> H2O [cytoplasm]. H2O transport via diffusion, encoded by PF11_0338.
- Maltose [extracellular] <-> Maltose [cytoplasm]. Maltose transport (uniport), no gene assigned.
- Methylglyoxal [cytoplasm] -> Methylglyoxal [extracellular]. Methylglyoxal transport (cytosol to extracellular), no gene assigned.
- Ammonium [extracellular] <-> Ammonium [cytoplasm]. Ammonia reversible transport, encoded by PF11_0338.
- Nitric_oxide [extracellular] <-> Nitric_oxide [cytoplasm]. NO transport (diffusion), no gene assigned.
- O2 [extracellular] <-> O2 [cytoplasm]. O2 transport  diffusion, no gene assigned.
- octanoate n C80 [extracellular] <-> octanoate n C80 [cytoplasm]. Octanoate transport via diffusion, no gene assigned.
- H [extracellular] + Putrescine [extracellular] -> H [cytoplasm] + Putrescine [cytoplasm]. Putrescine transport in via proton symport, reversible, no gene assigned.
- D_Sorbitol [extracellular] <-> D_Sorbitol [cytoplasm]. SBT Dt, no gene assigned.
- 2 Bicarbonate [cytoplasm] + Sulfate [extracellular] -> 2 Bicarbonate [extracellular] + Sulfate [cytoplasm]. Sulfate transport via bicarbonate countertransport, no gene assigned.
- Sulfate [extracellular] -> Sulfate [cytoplasm]. Sulfate irreversible uniport, no gene assigned.
- H [extracellular] + Spermidine [extracellular] -> H [cytoplasm] + Spermidine [cytoplasm]. Spermidine transport, no gene assigned.
- H [extracellular] + Succinate [extracellular] <-> H [cytoplasm] + Succinate [cytoplasm]. Succinate transport via proton symport, no gene assigned.
- Urea [extracellular] <-> Urea [cytoplasm]. Urea transport via facilitate diffusion, no gene assigned.
- L_Alanine [extracellular] + H [extracellular] <-> L_Alanine [cytoplasm] + H [cytoplasm]. L alanine reversible transport via proton symport, encoded by PFF1430c or PFL0420w or PFL1515c or PFB0435c or PFE0775c or PF11_0334.
- L_Alanine [extracellular] + L_Glutamine [cytoplasm] <-> L_Alanine [cytoplasm] + L_Glutamine [extracellular]. L-alanine/glutamine reversible exchange, encoded by PFF1430c or PFL0420w or PFL1515c or PFB0435c or PFE0775c or PF11_0334.
- L_Alanine [extracellular] + Glycine [cytoplasm] <-> L_Alanine [cytoplasm] + Glycine [extracellular]. L-alanine/glycine reversible exchange, encoded by PFF1430c or PFL0420w or PFL1515c or PFB0435c or PFE0775c or PF11_0334.
- Glycine [extracellular] + H [extracellular] <-> Glycine [cytoplasm] + H [cytoplasm]. Glycine reversible transport via proton symport, encoded by PFF1430c or PFL0420w or PFL1515c or PFB0435c or PFE0775c or PF11_0334.
- Glycine [cytoplasm] + L_Serine [extracellular] <-> Glycine [extracellular] + L_Serine [cytoplasm]. L-Serine/Glycine reversible exchange, encoded by PFF1430c or PFL0420w or PFL1515c or PFB0435c or PFE0775c or PF11_0334.
- Glycine [cytoplasm] + L_Threonine [extracellular] <-> Glycine [extracellular] + L_Threonine [cytoplasm]. L-threonine/glycine reversible exchange, encoded by PFF1430c or PFL0420w or PFL1515c or PFB0435c or PFE0775c or PF11_0334.
- L_Glutamine [cytoplasm] + L_Threonine [extracellular] <-> L_Glutamine [extracellular] + L_Threonine [cytoplasm]. L-threonine/glycine reversible exchange, encoded by PFF1430c or PFL0420w or PFL1515c or PFB0435c or PFE0775c or PF11_0334.
- L_Cysteine [extracellular] + L_Glutamine [cytoplasm] <-> L_Cysteine [cytoplasm] + L_Glutamine [extracellular]. L-cysteine/L-glutamine reversible exchanger, encoded by PFF1430c or PFL0420w or PFL1515c or PFB0435c or PFE0775c or PF11_0334.
- L_Cysteine [extracellular] + H [extracellular] <-> L_Cysteine [cytoplasm] + H [cytoplasm]. L cysteine reversible transport via proton symport, encoded by PFF1430c or PFL0420w or PFL1515c or PFB0435c or PFE0775c or PF11_0334.
- L_Glutamine [extracellular] + H [extracellular] <-> L_Glutamine [cytoplasm] + H [cytoplasm]. L glutamine reversible transport via proton symport, encoded by PFF1430c or PFL0420w or PFL1515c or PFB0435c or PFE0775c or PF11_0334.
- L_Glutamine [cytoplasm] + L_Serine [extracellular] <-> L_Glutamine [extracellular] + L_Serine [cytoplasm]. L-Serine/Glutamine reversible exchange, encoded by PFF1430c or PFL0420w or PFL1515c or PFB0435c or PFE0775c or PF11_0334.
- L-Cystine [extracellular] + L_Serine [cytoplasm] -> L-Cystine [cytoplasm] + L_Serine [extracellular]. L-cystine/glycine exchanger (cystine in), encoded by PFF1430c or PFL0420w or PFL1515c or PFB0435c or PFE0775c or PF11_0334.
- S Adenosyl L methionine [extracellular] + H [extracellular] -> S Adenosyl L methionine [cytoplasm] + H [cytoplasm]. S adenosyl L methionine transport in via proton symport, encoded by PFF1430c or PFL0420w or PFL1515c or PFB0435c or PFE0775c or PF11_0334.
- L_Arginine [extracellular] + H [extracellular] <-> L_Arginine [cytoplasm] + H [cytoplasm]. L arganine reversible transport via proton symport, encoded by PFF1430c or PFL0420w or PFL1515c or PFB0435c or PFE0775c or PF11_0334.
- L-Cystine [extracellular] + L_Glutamate [cytoplasm] -> L-Cystine [cytoplasm] + L_Glutamate [extracellular]. L-cystine/L-glutamate exchanger, encoded by PFF1430c or PFL0420w or PFL1515c or PFB0435c or PFE0775c or PF11_0334.
- L_Leucine [cytoplasm] + L_Methionine [extracellular] -> L_Leucine [extracellular] + L_Methionine [cytoplasm]. Methionine/Leucine exchange (Met in), encoded by PFF1430c or PFL0420w or PFL1515c or PFB0435c or PFE0775c or PF11_0334.
- H [extracellular] + L_Methionine [extracellular] <-> H [cytoplasm] + L_Methionine [cytoplasm]. L methionine reversible transport via proton symport, encoded by PFF1430c or PFL0420w or PFL1515c or PFB0435c or PFE0775c or PF11_0334.
- H [extracellular] + L_Proline [extracellular] <-> H [cytoplasm] + L_Proline [cytoplasm]. L proline reversible transport via proton symport, encoded by PFF1430c or PFL0420w or PFL1515c or PFB0435c or PFE0775c or PF11_0334.
- Adenosine [extracellular] <-> Adenosine [cytoplasm]. Adenosine facilated transport in cytosol, encoded by PFA0160c or MAL8P1_32 or PF13_0252 or PF14_0662.
- ATP [cytoplasm] + cAMP [cytoplasm] + H2O [cytoplasm] -> ADP [cytoplasm] + cAMP [extracellular] + H [cytoplasm] + Phosphate [cytoplasm]. CAMP transport (ATP-dependent), encoded by PFA0160c or MAL8P1_32 or PF13_0252 or PF14_0662.
- 3 5 Cyclic GMP [cytoplasm] + ATP [cytoplasm] + H2O [cytoplasm] -> 3 5 Cyclic GMP [extracellular] + ADP [cytoplasm] + H [cytoplasm] + Phosphate [cytoplasm]. CGMP transport (ATP-dependent), encoded by PFA0160c or MAL8P1_32 or PF13_0252 or PF14_0662.
- Deoxyadenosine [extracellular] <-> Deoxyadenosine [cytoplasm]. Deoxyadenosine transport via diffusion, encoded by PFA0160c or MAL8P1_32 or PF13_0252 or PF14_0662.
- Deoxyguanosine [extracellular] <-> Deoxyguanosine [cytoplasm]. Deoyguanosine transport via diffusion, encoded by PFA0160c or MAL8P1_32 or PF13_0252 or PF14_0662.
- Deoxyinosine [extracellular] <-> Deoxyinosine [cytoplasm]. Deoxyinosine transport via diffusion, encoded by PFA0160c or MAL8P1_32 or PF13_0252 or PF14_0662.
- Guanosine [extracellular] <-> Guanosine [cytoplasm]. Guanosine facilated transport in cytosol, encoded by PFA0160c or MAL8P1_32 or PF13_0252 or PF14_0662.
- Guanine [extracellular] <-> Guanine [cytoplasm]. Guanine transport, encoded by PFA0160c or MAL8P1_32 or PF13_0252 or PF14_0662.
- Hypoxanthine [extracellular] <-> Hypoxanthine [cytoplasm]. Hypoxanthine transport, encoded by PFA0160c or MAL8P1_32 or PF13_0252 or PF14_0662.
- Inosine [extracellular] <-> Inosine [cytoplasm]. Inosine transport (diffusion), encoded by PFA0160c or MAL8P1_32 or PF13_0252 or PF14_0662.
- Adenosine 3 5 bisphosphate [extracellular] <-> Adenosine 3 5 bisphosphate [cytoplasm]. PAP reversible uniport, encoded by PFA0160c or MAL8P1_32 or PF13_0252 or PF14_0662.
- Xanthine [extracellular] <-> Xanthine [cytoplasm]. Xanthine reversible transport, encoded by PFA0160c or MAL8P1_32 or PF13_0252 or PF14_0662.
- Nicotinate [extracellular] -> Nicotinate [cytoplasm]. NACUP, no gene assigned.
- H [extracellular] + R_Pantothenate [extracellular] <-> H [cytoplasm] + R_Pantothenate [cytoplasm]. Pantothenate reversible transport via proton symport, encoded by PF11_0059.
- Pyridoxamine [extracellular] <-> Pyridoxamine [cytoplasm]. Pyridoxamine transport via diffusion, no gene assigned.
- Pyridoxine [extracellular] <-> Pyridoxine [cytoplasm]. Pyridoxine transport via diffusion, no gene assigned.
- Pyridoxal [extracellular] <-> Pyridoxal [cytoplasm]. Pyridoxal transport via diffusion, no gene assigned.
- H [cytoplasm] + Thiamin [extracellular] <-> H [extracellular] + Thiamin [cytoplasm]. Thiamine transport in via proton  antiport, no gene assigned.
- Hexadecanoate n C160 [extracellular] <-> Hexadecanoate n C160 [cytoplasm]. HDCAtr, no gene assigned.
- hexacosanoate n C260 [extracellular] <-> hexacosanoate n C260 [cytoplasm]. Fatty acid transport via diffusion, no gene assigned.
- H [extracellular] + myo_Inositol [extracellular] <-> H [cytoplasm] + myo_Inositol [cytoplasm]. INSTt2r, no gene assigned.
- octadecanoate n C180 [extracellular] <-> octadecanoate n C180 [cytoplasm]. OCDCAtr, no gene assigned.
- octadecenoate n C181 [extracellular] <-> octadecenoate n C181 [cytoplasm]. OCDCEAtr, no gene assigned.
- ATP [cytoplasm] + holesterol [cytoplasm] + H2O [cytoplasm] <-> ADP [cytoplasm] + holesterol [extracellular] + H [cytoplasm] + Phosphate [cytoplasm]. Cholesterol efflux (ATP depedent), no gene assigned.
- Adenine [extracellular] <-> Adenine [cytoplasm]. Adenine transport via diffusion, encoded by PFA0160c or MAL8P1_32 or PF13_0252 or PF14_0662.
- Oxidized_glutathione [extracellular] -> Oxidized_glutathione [cytoplasm]. Oxidized glutathione irreversible uniport, no gene assigned.
- H [cytoplasm] + Pyruvate [cytoplasm] -> H [extracellular] + Pyruvate [extracellular]. PYRt2r, no gene assigned.
- D_Fructose [extracellular] <-> D_Fructose [cytoplasm]. D-fructose transport in via uniport, encoded by PFB0210c.
- D_Mannose [extracellular] <-> D_Mannose [cytoplasm]. Mannose transport (uniport), encoded by PFB0210c.
- Phosphate [extracellular] <-> Phosphate [cytoplasm]. Phosphate reversible transport via symport, encoded by MAL13P1_206.
- 2_Oxoglutarate [cytoplasm] + L_Malate [extracellular] <-> 2_Oxoglutarate [extracellular] + L_Malate [cytoplasm]. Alpha ketoglutaratemalate transporter, no gene assigned.
- 2_Oxoglutarate [extracellular] + H [extracellular] <-> 2_Oxoglutarate [cytoplasm] + H [cytoplasm]. 2 oxoglutarate reversible transport via symport, no gene assigned.
- 2 Bicarbonate [cytoplasm] + xalate [extracellular] -> 2 Bicarbonate [extracellular] + xalate [cytoplasm]. Oxalate transport via bicarbonate countertransport, no gene assigned.
- xalate [cytoplasm] + 2 Sulfate [extracellular] -> xalate [extracellular] + 2 Sulfate [cytoplasm]. Sulfate transport via oxalate countertransport (2:1), no gene assigned.
- L_Arginine [extracellular] + L_Lysine [cytoplasm] -> L_Arginine [cytoplasm] + L_Lysine [extracellular]. Arginine/Lysine exchanger (Arg in), encoded by PFF1430c or PFL0420w or PFL1515c or PFB0435c or PFE0775c or PF11_0334.
- H [extracellular] + L_Lysine [extracellular] <-> H [cytoplasm] + L_Lysine [cytoplasm]. L lysine reversible transport via proton symport, encoded by PFF1430c or PFL0420w or PFL1515c or PFB0435c or PFE0775c or PF11_0334.

Genes: PFL0620c, PFF0450c, PF11_0338, PFF1430c, PFL0420w, PFL1515c, PFB0435c, PFE0775c, PF11_0334, PFA0160c, MAL8P1_32, PF13_0252, PF14_0662, PF11_0059, PFB0210c, MAL13P1_206